Heme synthesis in Streptococcus agalactiae FSL S3 222
Subsystem of AGORA2 Streptococcus agalactiae FSL S3 222, a genome-scale metabolic model of Streptococcus agalactiae FSL S3 222, version 2.01. It holds 7 reactions and 1 gene.

1. Ferrochelatase, Cytosol (FCLTc)
   Fe2+ + Protoporphyrin -> 2 H+ + Protoheme  (cytosol)
   MetaNetX MNXR70157

2. glutamate-1-semialdehyde aminotransferase (G1SAT), EC 5.4.3.8
   L-Glutamate 1-semialdehyde <-> 5-Amino-4-oxopentanoate  (cytosol)
   MetaNetX MNXR2422

3. Porphobilinogen Synthase (PPBNGS), EC 4.2.1.24
   2 5-Amino-4-oxopentanoate -> 2 H2O + H+ + Porphobilinogen  (cytosol)
   Rhea 24067; KEGG R00036; MetaNetX MNXR103095

4. Hydroxymethylbilane Synthase (HMBS), EC 2.5.1.61, 4.3.1.8
   H2O + 4 Porphobilinogen -> Hydroxymethylbilane + 4 Ammonium  (cytosol)
   Rhea 13188; KEGG R00084; MetaNetX MNXR100658

5. Uroporphyrinogen-Iii Synthase (UPP3S), EC 4.2.1.75
   Hydroxymethylbilane -> H2O + Uroporphyrinogen III  (cytosol)
   KEGG R03165; MetaNetX MNXR105139

6. Uroporphyrinogen Decarboxylase (Uroporphyrinogen Iii) (UPPDC1), EC 4.1.1.37
   4 H+ + Uroporphyrinogen III -> 4 CO2 + Coproporphyrinogen III  (cytosol)
   KEGG R03197; MetaNetX MNXR105140

7. Coproporphyrinogen Oxidase (O2 Required) (CPPPGO), EC 1.3.3.3
   Coproporphyrinogen III + 2 H+ + O2 -> 2 CO2 + 2 H2O + Protoporphyrinogen IX  (cytosol)
   Genes: SAG0020_RS0106250
   Rhea 18260; KEGG R03220; MetaNetX MNXR96880